One subsystem of Lactobacillus plantarum strain JBE490 (Tjmoutinho/Lactobacillus), a genome-scale metabolic model of Lactiplantibacillus plantarum: 21 reactions and 17 genes.
The model file names no subsystems; reactions are grouped by the subsystem or pathway that their identifiers have in BiGG, VMH, KEGG or MetaCyc, so a group may be only a fragment of its pathway.

reaction | equation | compartment | EC | gene rule | PMID
Creatinine iminohydrolase | H2O + H+ + Creatinine <=> NH3 + N-Methylhydantoin | cytosol | 3.5.4.1, 3.5.4.21 | 1590_._466_._peg_._1288 | -
1-Pyrroline-4-hydroxy-2-carboxylate aminohydrolase (decyclizing) | NH3 + 2,5-Dioxopentanoate => H2O + H+ + 1-Pyrroline-4-hydroxy-2-carboxylate | cytosol | 3.5.4.22 | 1590_._466_._peg_._1286 | -
gamma-glutamyl-gamma aminobutyric acid dehydrogenase | H2O + NADP + gamma-glutamyl-gamma-butyraldehyde => NADPH + 2 H+ + gamma-Glutamyl-GABA | cytosol | 1.2.1.- | 1590_._466_._peg_._2300 | -
N2-Acetyl-L-ornithine:2-oxoglutarate aminotransferase | 2-Oxoglutarate + N-Acetylornithine <=> L-Glutamate + 2-Acetamido-5-oxopentanoate | cytosol | 2.6.1.11 | 1590_._466_._peg_._449 | -
ATP:L-glutamate 5-phosphotransferase | ATP + L-Glutamate <=> ADP + L-Glutamyl 5-phosphate | cytosol | 2.7.2.11 | 1590_._466_._peg_._14 | -
L-glutamate-5-semialdehyde:NADP+ 5-oxidoreductase (phosphorylating) | NADPH + H+ + L-Glutamyl 5-phosphate => NADP + Phosphate + L-Glutamate5-semialdehyde | cytosol | 1.2.1.41 | 1590_._466_._peg_._15 | -
L-glutamate 5-semialdehyde dehydratase (spontaneous) | L-Glutamate5-semialdehyde => H2O + H+ + 1-Pyrroline-5-carboxylate | cytosol | - | - | -
L-Proline:NADP+ 5-oxidoreductase | NADP + L-Proline <=> NADPH + 2 H+ + 1-Pyrroline-5-carboxylate | cytosol | 1.5.1.2 | 1590_._466_._peg_._477 | -
L-Proline:NAD+ 5-oxidoreductase | NAD + L-Proline <=> NADH + 2 H+ + 1-Pyrroline-5-carboxylate | cytosol | 1.5.1.2 | 1590_._466_._peg_._477 | -
Acetyl-CoA:L-glutamate N-acetyltransferase | Acetyl-CoA + L-Glutamate => CoA + H+ + N-Acetyl-L-glutamate | cytosol | 2.3.1.1 | 1590_._466_._peg_._447 | -
N2-Acetyl-L-ornithine:L-glutamate N-acetyltransferase | L-Glutamate + N-Acetylornithine <=> Ornithine + N-Acetyl-L-glutamate | cytosol | 2.3.1.35 | 1590_._466_._peg_._447 | -
L-ornithine carboxy-lyase (putrescine-forming) | Ornithine + H+ => CO2 + Putrescine | cytosol | 4.1.1.17 | 1590_._466_._peg_._1537 | -
L-Arginine:4-aminobutanoate amidinotransferase | L-Arginine + GABA <=> Ornithine + 4-Guanidinobutanoate | cytosol | 2.1.4.1 | 1590_._466_._peg_._3146 | -
Carbamoyl-phosphate:L-ornithine carbamoyltransferase | Ornithine + Carbamoylphosphate => Phosphate + H+ + Citrulline | cytosol | 2.1.3.3 | 1590_._466_._peg_._450 | -
ATP:N-acetyl-L-glutamate 5-phosphotransferase | ATP + N-Acetyl-L-glutamate <=> ADP + n-acetylglutamyl-phosphate | cytosol | 2.7.2.8 | 1590_._466_._peg_._448 or 1590_._466_._peg_._448 | -
N-acetyl-L-glutamate-5-semialdehyde:NADP+ 5-oxidoreductase (phosphrylating) | NADPH + H+ + n-acetylglutamyl-phosphate => NADP + Phosphate + 2-Acetamido-5-oxopentanoate | cytosol | 1.2.1.38 | 1590_._466_._peg_._446 | -
4-Guanidinobutanamide amidohydrolase | H2O + 4-Guanidinobutanamide => NH3 + 4-Guanidinobutanoate | cytosol | 3.5.1.4 | 1590_._466_._peg_._376 | -
carbamoyl-phosphate:N2-acetyl-L-ornithine carbamoyltransferase | Carbamoylphosphate + N-Acetylornithine => Phosphate + H+ + N-Acetyl-L-citrulline | cytosol | 2.1.3.9 | 1590_._466_._peg_._3145 or 1590_._466_._peg_._911 | -
4-Aminobutyraldehyde:NAD+ oxidoreductase | H2O + NADP + 4-Aminobutanal => NADPH + 2 H+ + GABA | cytosol | 1.2.1.3 | 1590_._466_._peg_._58 | -
4-aminobutanal:NAD+ 1-oxidoreductase | H2O + NAD + 4-Aminobutanal => NADH + 2 H+ + GABA | cytosol | 1.2.1.-, 1.2.1.19, 1.2.1.3 | 1590_._466_._peg_._58 or 1590_._466_._peg_._2300 | -
rxn05126 | H2O + NAD + gamma-glutamyl-gamma-butyraldehyde => NADH + 2 H+ + gamma-Glutamyl-GABA | cytosol | 1.2.1.- | 1590_._466_._peg_._2300 | -

Genes: 1590_._466_._peg_._14, 1590_._466_._peg_._447, 1590_._466_._peg_._1288, 1590_._466_._peg_._1537, 1590_._466_._peg_._1286, 1590_._466_._peg_._2300, 1590_._466_._peg_._449, 1590_._466_._peg_._376, 1590_._466_._peg_._448, 1590_._466_._peg_._477, 1590_._466_._peg_._3145, 1590_._466_._peg_._911, 1590_._466_._peg_._3146, 1590_._466_._peg_._58, 1590_._466_._peg_._15, 1590_._466_._peg_._446, 1590_._466_._peg_._450

Subsystem: Arginine and proline metabolism